One subsystem of Path2Models BMID000000141046, a genome-scale metabolic model of Bordetella petrii (strain ATCC BAA-461 / DSM 12804 / CCUG 43448): 1 reaction and 1 gene.
The model assigns no subsystems; reactions are grouped by the KEGG pathway of their KEGG reaction, so a group may be only a fragment of its pathway. Arrows are two-way because the pipeline did not curate directions.

1. delta2-isopentenyl-diphosphate:tRNA isopentenyltransferase, EC 2.5.1.75, 2.5.1.8
   Dimethylallyl diphosphate + polynucleotide <-> diphosphate(3-) + tRNA containing 6-isopentenyladenosine  (intracellular)
   Genes: Bpet0826

Subsystem: Zeatin biosynthesis